# Naphthalene degradation - Pseudomonas sp. KUIN-1
KEGG pathway psku00626
Organism: Pseudomonas sp. KUIN-1 (Prokaryotes > Bacteria > other Gammaproteobacteria > Pseudomonas)
Projected from a reference pathway through KEGG orthologs, so not all of it need apply to this organism.
Class: Metabolism > Xenobiotics biodegradation and metabolism

Reactions
  1-Hydroxymethylnaphthalene => 1-Naphthaldehyde. 1-Hydroxymethylnaphthalene + NAD+ <=> 1-Naphthaldehyde + NADH + H+ (R06917, EC 1.1.1.1). Catalysed by S-(hydroxymethyl)glutathione dehydrogenase / alcohol dehydrogenase: KUIN1_28740, KUIN1_14510; alcohol dehydrogenase: KUIN1_39620.
  (2-Naphthyl)methanol => 2-Naphthaldehyde. (2-Naphthyl)methanol + NAD+ <=> 2-Naphthaldehyde + NADH + H+ (R06927, EC 1.1.1.1). Catalysed by S-(hydroxymethyl)glutathione dehydrogenase / alcohol dehydrogenase: KUIN1_28740, KUIN1_14510; alcohol dehydrogenase: KUIN1_39620.
